# De Novo Triacylglycerol Biosynthesis TG(21:0/i-12:0/i-20:0) (SMP0035688, PW036590)

Organism: Homo sapiens
Category: Metabolite Pathway / Metabolic

## Description
A triglyceride (TG, triacylglycerol, TAG, or triacylglyceride) is an ester derived from glycerol and three fatty acids. Triglycerides are the main constituents of body fat in humans and other animals, as well as vegetable fat. They are also present in the blood to enable the bidirectional transference of adipose fat and blood glucose from the liver, and are a major component of human skin oils. (Wikipedia) De novo biosynthesis of triglycerides is also known as the phosphatidic acid pathway, and it is mainly associated with the liver and adipose tissue. All membrane-localized enzymes are coloured dark green in the image. First, dihydroxyacetone phosphate (or glycerone phosphate) from glycolysis is used by the cytosolic enzyme glycerol-3-phosphate dehydrogenase [NAD(+)] to synthesize sn-glycerol 3-phosphate. Second, the mitochondrial outer membrane enzyme glycerol-3-phosphate acyltransferase esterifies an acyl-group to the sn-1 position of sn-glycerol 3-phosphate to form 1-acyl-sn-glycerol 3-phosphate (lysophosphatidic acid or LPA). The next three steps are localized to the endoplasmic reticulum membrane. The enzyme 1-acyl-sn-glycerol-3-phosphate acyltransferase converts LPA into phosphatidic acid (1,2-diacyl-sn-glycerol 3-phosphate) by esterifying an acyl-group to the sn-2 position of the glycerol backbone. Next, magnesium-dependent phosphatidate phosphatase catalyzes the conversion of phosphatidic acid into diacylglycerol. Last, the enzyme diacylglycerol O-acyltransferase synthesizes triacylglycerol from diacylglycerol and a fatty acyl-CoA.

## Reactions and transport
1. NADH + Dihydroxyacetone phosphate + Hydrogen Ion => NAD + Glycerol 3-phosphate; enzyme: Glycerol-3-phosphate dehydrogenase [NAD(+)], cytoplasmic (GPD1)
2. Heneicosanoyl-CoA + Glycerol 3-phosphate => Coenzyme A + LPA(21:0/0:0); enzyme: Glycerol-3-phosphate acyltransferase 1, mitochondrial (GPAM)
3. LPA(21:0/0:0) + Isododecanoyl-CoA => Coenzyme A + PA(21:0/i-12:0); enzyme: 1-acyl-sn-glycerol-3-phosphate acyltransferase alpha (AGPAT1)
4. PA(21:0/i-12:0) + Water => Phosphate + DG(21:0/i-12:0/0:0); enzyme: Phosphatidate phosphatase LPIN1 (LPIN1)
5. Isoeicosanoyl-CoA + DG(21:0/i-12:0/0:0) => Coenzyme A + TG(21:0/i-12:0/i-20:0); enzyme: Diacylglycerol O-acyltransferase 1 (DGAT1)

## Linked pathways
Glycolysis via Dihydroxyacetone phosphate

## Proteins
Glycerol-3-phosphate acyltransferase 1, mitochondrial (GPAM, Q9HCL2); Glycerol-3-phosphate dehydrogenase [NAD(+)], cytoplasmic (GPD1, P21695); 1-acyl-sn-glycerol-3-phosphate acyltransferase alpha (AGPAT1, Q99943); Diacylglycerol O-acyltransferase 1 (DGAT1, O75907); Phosphatidate phosphatase LPIN1 (LPIN1, Q14693)

## Metabolites
Coenzyme A; DG(21:0/i-12:0/0:0); Dihydroxyacetone phosphate; Glycerol 3-phosphate; Heneicosanoyl-CoA; Hydrogen Ion; Isododecanoyl-CoA; Isoeicosanoyl-CoA; LPA(21:0/0:0); NAD; NADH; PA(21:0/i-12:0); Phosphate; TG(21:0/i-12:0/i-20:0); Water

## References
PMID 18238778, PMID 21873652, PMID 16214399, PMID 8944226, PMID 24549054, PMID 7772607, PMID 14702039, PMID 17974005